Cardiolipin Biosynthesis CL(i-15:0/i-15:0/20:0/24:0) (PW451089)

Organism: Homo sapiens
Category: Metabolic

Summary:
Cardiolipin (CL) is an important component of the inner mitochondrial membrane where it constitutes about 20% of the total lipid composition. It is essential for the optimal function of numerous enzymes that are involved in mitochondrial energy metabolism (Wikipedia). Cardiolipin biosynthesis occurs mainly in the mitochondria, but there also exists an alternative synthesis route for CDP-diacylglycerol that takes place in the endoplasmic reticulum. This second route may supplement this pathway. All membrane-localized enzymes are coloured dark green in the image. First, dihydroxyacetone phosphate (or glycerone phosphate) from glycolysis is used by the cytosolic enzyme glycerol-3-phosphate dehydrogenase [NAD(+)] to synthesize sn-glycerol 3-phosphate. Second, the mitochondrial outer membrane enzyme glycerol-3-phosphate acyltransferase esterifies an acyl-group to the sn-1 position of sn-glycerol 3-phosphate to form 1-acyl-sn-glycerol 3-phosphate (lysophosphatidic acid or LPA). Third, the enzyme 1-acyl-sn-glycerol-3-phosphate acyltransferase converts LPA into phosphatidic acid (PA or 1,2-diacyl-sn-glycerol 3-phosphate) by esterifying an acyl-group to the sn-2 position of the glycerol backbone. PA is then transferred to the inner mitochondrial membrane to continue cardiolipin synthesis. Fourth, magnesium-dependent phosphatidate cytidylyltransferase catalyzes the conversion of PA into CDP-diacylglycerol. Fifth, CDP-diacylglycerol--glycerol-3-phosphate 3-phosphatidyltransferase synthesizes phosphatidylglycerophosphate (PGP). Sixth, phosphatidylglycerophosphatase and protein-tyrosine phosphatase dephosphorylates PGP to form phosphatidylglycerol (PG). Last, cardiolipin synthase catalyzes the synthesis of cardiolipin by transferring a phosphatidyl group from a second CDP-diacylglycerol to PG. It requires a divalent metal cation cofactor.

Reactions among these elements:
1. Dihydroxyacetone phosphate + NADH => Glycerol 3-phosphate + NAD; catalysed by Glycerol-3-phosphate dehydrogenase [NAD(+)], cytoplasmic (GPD1)
2. Isopentadecanoyl-CoA + Glycerol 3-phosphate => Coenzyme A + LysoPA(i-15:0/0:0); catalysed by Glycerol-3-phosphate acyltransferase

Proteins:
Glycerol-3-phosphate dehydrogenase [NAD(+)], cytoplasmic (GPD1, P21695); 1-Acyl-sn-glycerol-3-phosphate acyltransferase epsilon (AGPAT5, Q9NUQ2); Phosphatidate cytidylyltransferase 2 (CDS2, O95674); CDP-diacylglycerol--glycerol-3-phosphate 3-phosphatidyltransferase, mitochondrial (PGS1, Q32NB8); Phosphatidylglycerophosphatase and protein-tyrosine phosphatase 1 (PTPMT1, Q8WUK0); Cardiolipin synthase (CRLS1, Q9UJA2); Glycerol-3-phosphate acyltransferase

Genes in the diagram:
GPAM

Metabolites:
CDP-DG(20:0/24:0); CDP-DG(i-15:0/i-15:0); Coenzyme A; Cytidine monophosphate; Cytidine triphosphate; Dihydroxyacetone phosphate; Glycerol 3-phosphate; Hydrogen Ion; Isopentadecanoyl-CoA; LysoPA(i-15:0/0:0); NAD; NADH; PA(i-15:0/i-15:0); PG(16:0/16:0); Phosphate; Pyrophosphate; Water

References:
PMID 16678169, PMID 21173190, PMID 22409430, PMID 18238778, PMID 16460752